AGORA2 Pseudomonas stutzeri 28a24: Pyrimidine catabolism
Organism: Pseudomonas stutzeri 28a24
8 reactions and 10 genes.
Reactions are grouped by the subsystem they have in other AGORA2 strains.

- cytosine + H2O + H+ → Ammonium + uracil in the cytoplasm. Cytosine Deaminase (EC 3.5.4.1), encoded by Pseudomonas_stutzeri_28a24__.RAST.CDS.2536 or Pseudomonas_stutzeri_28a24__.RAST.CDS.4321.
- 5,6-dihydrouracil + H2O → N-carbamoyl-beta-alaninate + H+ in the cytoplasm. Dihydropyrimidinase (5, 6-Dihydrouracil) (EC 3.5.2.2), encoded by Pseudomonas_stutzeri_28a24__.RAST.CDS.1926.
- 5,6-dihydrothymine + H2O → 3-Ureidoisobutyrate + H+ in the cytoplasm. Dihydropyrimidinase (Dihydrothymine) (EC 3.5.2.2), encoded by Pseudomonas_stutzeri_28a24__.RAST.CDS.1926.
- dUTP + H2O → dUMP + H+ + Diphosphate in the cytoplasm. DUTP Diphosphatase (EC 3.6.1.-, 3.6.1.23, 3.6.1.9), encoded by Pseudomonas_stutzeri_28a24__.RAST.CDS.426.
- dUMP + H2O → Deoxyuridine + phosphate in the cytoplasm. 5-Nucleotidase (dUMP) (EC 3.1.3.5, 3.1.3.89), encoded by Pseudomonas_stutzeri_28a24__.RAST.CDS.1322 or Pseudomonas_stutzeri_28a24__.RAST.CDS.3067.
- 5-Methylcytosine + H2O + H+ → Ammonium + Thymine in the cytoplasm. 5-Methylcytosine aminohydrolase (EC 3.5.4.1), encoded by Pseudomonas_stutzeri_28a24__.RAST.CDS.4321 or Pseudomonas_stutzeri_28a24__.RAST.CDS.2536.
- phosphate + Thymidine ⇌ 2-Deoxy-D-ribose 1-phosphate + Thymine in the cytoplasm. Thymidine Phosphorylase (EC 2.4.2.2, 2.4.2.4), encoded by Pseudomonas_stutzeri_28a24__.RAST.CDS.3606.
- H2O + P1,P4-Bis(5-uridyl) tetraphosphate; UppppU ⇌ 2 H+ + UMP + UTP in the cytoplasm. P1,P4-Bis(5-nucleosyl)-tetraphosphate nucleotidohydrolase (EC 3.6.1.17), encoded by Pseudomonas_stutzeri_28a24__.RAST.CDS.3187 or Pseudomonas_stutzeri_28a24__.RAST.CDS.597 or Pseudomonas_stutzeri_28a24__.RAST.CDS.3188.

Genes: Pseudomonas_stutzeri_28a24__.RAST.CDS.2536, Pseudomonas_stutzeri_28a24__.RAST.CDS.4321, Pseudomonas_stutzeri_28a24__.RAST.CDS.1926, Pseudomonas_stutzeri_28a24__.RAST.CDS.426, Pseudomonas_stutzeri_28a24__.RAST.CDS.1322, Pseudomonas_stutzeri_28a24__.RAST.CDS.3067, Pseudomonas_stutzeri_28a24__.RAST.CDS.3606, Pseudomonas_stutzeri_28a24__.RAST.CDS.3187, Pseudomonas_stutzeri_28a24__.RAST.CDS.597, Pseudomonas_stutzeri_28a24__.RAST.CDS.3188